# Metabolic pathways - Stappia indica (part 5 of 9)
KEGG pathway siw01100
Organism: Stappia indica (Prokaryotes > Bacteria > Alphaproteobacteria > Stappia)
Derived from the reference map by orthology, which does not show that the pathway is active here.

## Ubiquinone biosynthesis, O2-independent, prokaryotes, chorismate (+ polyprenyl-PP) => ubiquinol (module M00989, partly present)
8. 5-Methoxy-2-methyl-3-(all-trans-polyprenyl)benzene-1,4-diol <=> 3-Demethylubiquinol. 5-Methoxy-2-methyl-3-(all-trans-polyprenyl)benzene-1,4-diol + Prephenate + Acceptor <=> 3-Demethylubiquinol + Phenylpyruvate + CO2 + Reduced acceptor (R13441, EC 1.97.1.15). Catalysed by 2-(all-trans-polyprenyl)phenol 6-hydroxylase (prephenate) UbiU: GH266_22495; 2-(all-trans-polyprenyl)phenol 6-hydroxylase (prephenate) UbiV: GH266_22490.
9. 3-Demethylubiquinol <=> Ubiquinol. Reaction R12657 (ubiG), as in step 9 of module M00117.

## Phenylacetate degradation, phenylaxetate => acetyl-CoA/succinyl-CoA (module M00878, partly present)
1. Phenylacetic acid <=> Phenylacetyl-CoA. ATP + Phenylacetic acid + CoA <=> AMP + Diphosphate + Phenylacetyl-CoA (R02539, EC 6.2.1.30). Catalysed by phenylacetate-CoA ligase: GH266_04310, paaF (GH266_22705).
2. Phenylacetyl-CoA <=> 2-(1,2-Epoxy-1,2-dihydrophenyl)acetyl-CoA. Phenylacetyl-CoA + Oxygen + NADPH + H+ <=> 2-(1,2-Epoxy-1,2-dihydrophenyl)acetyl-CoA + H2O + NADP+ (R09838, EC 1.14.13.149). Catalysed by ring-1,2-phenylacetyl-CoA epoxidase subunit PaaA: paaA (GH266_22755); ring-1,2-phenylacetyl-CoA epoxidase subunit PaaB: GH266_22760; ring-1,2-phenylacetyl-CoA epoxidase subunit PaaC: paaC (GH266_22765); ring-1,2-phenylacetyl-CoA epoxidase subunit PaaD: paaJ (GH266_22770); ring-1,2-phenylacetyl-CoA epoxidase subunit PaaE: paaK (GH266_22775).
3. 2-(1,2-Epoxy-1,2-dihydrophenyl)acetyl-CoA <=> 2-Oxepin-2(3H)-ylideneacetyl-CoA (R09837, EC 5.3.3.18). Catalysed by 2-(1,2-epoxy-1,2-dihydrophenyl)acetyl-CoA isomerase: GH266_04205, GH266_17575, GH266_22695.
4. 2-Oxepin-2(3H)-ylideneacetyl-CoA <=> 3-Oxo-5,6-dehydrosuberyl-CoA semialdehyde. Reaction R09836. No gene is listed for this step.
5. 3-Oxo-5,6-dehydrosuberyl-CoA semialdehyde <=> 3-Oxo-5,6-dehydrosuberyl-CoA. Reaction R09820. No gene is listed for this step.
6. 3-Oxo-5,6-dehydrosuberyl-CoA <=> 5-Carboxy-2-pentenoyl-CoA. 3-Oxo-5,6-dehydrosuberyl-CoA + CoA <=> 5-Carboxy-2-pentenoyl-CoA + Acetyl-CoA (R09839, EC 2.3.1.223). Catalysed by 2-(1,2-epoxy-1,2-dihydrophenyl)acetyl-CoA isomerase: GH266_04205, GH266_17575, GH266_22695.
7. 5-Carboxy-2-pentenoyl-CoA <=> (3S)-3-Hydroxyadipyl-CoA. 5-Carboxy-2-pentenoyl-CoA + H2O <=> (3S)-3-Hydroxyadipyl-CoA (R06942, EC 4.2.1.17). Catalysed by enoyl-CoA hydratase: GH266_15560; 3-hydroxyacyl-CoA dehydrogenase / enoyl-CoA hydratase / 3-hydroxybutyryl-CoA epimerase: GH266_04200, GH266_19240.
8. (3S)-3-Hydroxyadipyl-CoA <=> 3-Oxoadipyl-CoA. (3S)-3-Hydroxyadipyl-CoA + NAD+ <=> 3-Oxoadipyl-CoA + NADH + H+ (R06941, EC 1.1.1.157, 1.1.1.35). Catalysed by 3-hydroxybutyryl-CoA dehydrogenase: GH266_11745; 3-hydroxyacyl-CoA dehydrogenase / enoyl-CoA hydratase / 3-hydroxybutyryl-CoA epimerase: GH266_04200, GH266_19240.
9. 3-Oxoadipyl-CoA <=> Succinyl-CoA. Reaction R00829. No gene is listed for this step.

## Tyrosine degradation, tyrosine => homogentisate (module M00044, partly present)
1. L-Tyrosine <=> 3-(4-Hydroxyphenyl)pyruvate. L-Tyrosine + 2-Oxoglutarate <=> 3-(4-Hydroxyphenyl)pyruvate + L-Glutamate (R00734, EC 2.6.1.1, 2.6.1.9). Catalysed by aspartate aminotransferase: GH266_07290, GH266_14270; histidinol-phosphate aminotransferase: GH266_11990.
2. 3-(4-Hydroxyphenyl)pyruvate <=> Homogentisate. 3-(4-Hydroxyphenyl)pyruvate + Oxygen <=> Homogentisate + CO2 (R02521, EC 1.13.11.27). Catalysed by 4-hydroxyphenylpyruvate dioxygenase: hppD (GH266_10820).
3. Homogentisate <=> 4-Maleylacetoacetate. Homogentisate + Oxygen <=> 4-Maleylacetoacetate (R02519, EC 1.13.11.5). Catalysed by homogentisate 1,2-dioxygenase: GH266_13480.
4. 4-Maleylacetoacetate <=> 4-Fumarylacetoacetate (R03181, EC 5.2.1.2). Catalysed by maleylacetoacetate isomerase: maiA (GH266_13935).
5. 4-Fumarylacetoacetate <=> Acetoacetate + Fumarate. Acetoacetate + Fumarate <=> 4-Fumarylacetoacetate + H2O (R01364, EC 3.7.1.2). Catalysed by fumarylacetoacetase: fahA (GH266_17325); fumarylacetoacetate (FAA) hydrolase: GH266_13475.

## Pyridoxal phosphate biosynthesis, erythrose-4P => pyridoxal-P (module M00124, partly present)
1. D-Erythrose 4-phosphate <=> 4-Phospho-D-erythronate. Reaction R01825. No gene is listed for this step.
2. 4-Phospho-D-erythronate <=> 2-Oxo-3-hydroxy-4-phosphobutanoate. Reaction R04210. No gene is listed for this step.
3. 2-Oxo-3-hydroxy-4-phosphobutanoate <=> O-Phospho-4-hydroxy-L-threonine. O-Phospho-4-hydroxy-L-threonine + 2-Oxoglutarate <=> 2-Oxo-3-hydroxy-4-phosphobutanoate + L-Glutamate (R05085, EC 2.6.1.52). Catalysed by phosphoserine aminotransferase: GH266_10010.
4. O-Phospho-4-hydroxy-L-threonine <=> 2-Amino-3-oxo-4-phosphonooxybutyrate. O-Phospho-4-hydroxy-L-threonine + NAD+ <=> 2-Amino-3-oxo-4-phosphonooxybutyrate + NADH + H+ (R05681, EC 1.1.1.262). Catalysed by 4-hydroxythreonine-4-phosphate dehydrogenase: pdxA (GH266_03015).
5. 2-Amino-3-oxo-4-phosphonooxybutyrate <=> 3-Amino-2-oxopropyl phosphate. 2-Amino-3-oxo-4-phosphonooxybutyrate <=> 3-Amino-2-oxopropyl phosphate + CO2 (R07406, EC 1.1.1.262). Catalysed by 4-hydroxythreonine-4-phosphate dehydrogenase: pdxA.
6. 3-Amino-2-oxopropyl phosphate <=> Pyridoxine phosphate. 3-Amino-2-oxopropyl phosphate + 1-Deoxy-D-xylulose 5-phosphate <=> Pyridoxine phosphate + Orthophosphate + 2 H2O (R05838, EC 2.6.99.2). Catalysed by pyridoxine 5-phosphate synthase: GH266_00380.
7. Pyridoxine phosphate <=> Pyridoxal phosphate. Pyridoxine phosphate + Oxygen <=> Hydrogen peroxide + Pyridoxal phosphate (R00278, EC 1.4.3.5). Catalysed by pyridoxamine 5'-phosphate oxidase: GH266_00795, pdxH (GH266_15080).

## Denitrification, nitrate => nitrogen (module M00529, partly present)
1. Nitrate <=> Nitrite. Nitrite + Acceptor + H2O <=> Nitrate + Reduced acceptor (R00798, EC 1.7.99.-). Catalysed by nitrate reductase (cytochrome): napA (GH266_02230); nitrate reductase (cytochrome), electron transfer subunit: GH266_02235.
* Alternative to step 1: Nitrate <=> Nitrite. 2 Ferrocytochrome + Nitrate <=> 2 Ferricytochrome + Nitrite + H2O (R03071, EC 1.9.6.1). Catalysed by nitrate reductase (cytochrome): napA.
2. Nitrite <=> Nitric oxide. Nitric oxide + H2O + Ferricytochrome c <=> Nitrite + Ferrocytochrome c + H+ (R00783, EC 1.7.2.1). Catalysed by nitrite reductase (NO-forming): nirK (GH266_02190). Alternatively: Nitric oxide + H2O + Oxidized azurin <=> Nitrite + Reduced azurin + H+ (R00785, EC 1.7.2.1). Catalysed by nitrite reductase (NO-forming): nirK.
3. Nitric oxide <=> Nitrous oxide. 2 Nitric oxide + 2 Ferrocytochrome c + 2 H+ <=> Nitrous oxide + 2 Ferricytochrome c + H2O (R00294, EC 1.7.2.5). Catalysed by nitric oxide reductase subunit C: GH266_22470; nitric oxide reductase subunit B: GH266_22465.
4. Nitrous oxide <=> Nitrogen. Reaction R02804. No gene is listed for this step.

## Betaine degradation, bacteria, betaine => pyruvate (module M00975, partly present)
1. Betaine <=> N,N-Dimethylglycine. Reaction R13016. No gene is listed for this step.
2. N,N-Dimethylglycine <=> Sarcosine. N,N-Dimethylglycine + Tetrahydrofolate + Electron-transferring flavoprotein <=> Sarcosine + 5,10-Methylenetetrahydrofolate + Reduced electron-transferring flavoprotein (R01565, EC 1.5.8.4). Catalysed by dimethylglycine dehydrogenase: GH266_01350.
3. Sarcosine <=> Glycine. Sarcosine + H2O + Oxygen <=> Glycine + Formaldehyde + Hydrogen peroxide (R00610, EC 1.5.3.1). Catalysed by sarcosine oxidase, subunit alpha: GH266_00760; sarcosine oxidase, subunit beta: GH266_00745; sarcosine oxidase, subunit delta: GH266_00755; sarcosine oxidase, subunit gamma: GH266_00765. Alternatively: Sarcosine + Tetrahydrofolate + Oxygen <=> Glycine + 5,10-Methylenetetrahydrofolate + Hydrogen peroxide (R12967, EC 1.5.3.24). Catalysed by sarcosine oxidase, subunit alpha: GH266_00760; sarcosine oxidase, subunit beta: GH266_00745; sarcosine oxidase, subunit delta: GH266_00755; sarcosine oxidase, subunit gamma: GH266_00765.
4. Glycine <=> L-Serine. Reaction R00945 (GH266_00485), as in step 1 of module M00140.
5. L-Serine <=> Pyruvate. L-Serine <=> Pyruvate + Ammonia (R00220, EC 4.3.1.17, 4.3.1.19). Catalysed by L-serine dehydratase: GH266_17510; threonine dehydratase: GH266_00425, GH266_06230, GH266_12155, GH266_17790, eutB (GH266_20225).

## Methylcitrate cycle (module M00982, partly present)
1. Oxaloacetate + Propanoyl-CoA <=> 2-Methylcitrate. Reaction R00931. No gene is listed for this step.
2. 2-Methylcitrate <=> 2-Methyl-trans-aconitate. Reaction R11263. No gene is listed for this step.
3. 2-Methyl-trans-aconitate <=> (Z)-But-2-ene-1,2,3-tricarboxylate. Reaction R11264. No gene is listed for this step.
4. (Z)-But-2-ene-1,2,3-tricarboxylate <=> (2S,3R)-3-Hydroxybutane-1,2,3-tricarboxylate. (2S,3R)-3-Hydroxybutane-1,2,3-tricarboxylate <=> (Z)-But-2-ene-1,2,3-tricarboxylate + H2O (R04425, EC 4.2.1.99). Catalysed by aconitate hydratase A / 2-methylisocitrate dehydratase: acnA.
5. (2S,3R)-3-Hydroxybutane-1,2,3-tricarboxylate <=> Succinate. (2S,3R)-3-Hydroxybutane-1,2,3-tricarboxylate <=> Pyruvate + Succinate (R00409, EC 4.1.3.30). Catalysed by methylisocitrate lyase: prpB (GH266_15810).
6. Succinate <=> Fumarate. Reaction R02164 (GH266_15395, sdhB, sdhC, sdhD), as in step 8 of module M00009.
7. Fumarate <=> (S)-Malate. Reaction R01082 (GH266_00290, fumC), as in step 9 of module M00009.
8. (S)-Malate <=> Oxaloacetate. Reaction R00342 (mdh), as in step 10 of module M00009.

## Ectoine biosynthesis, aspartate => ectoine (module M00033, partly present)
1. L-Aspartate <=> 4-Phospho-L-aspartate. Reaction R00480 (GH266_10950), as in step 1 of module M00016.
2. 4-Phospho-L-aspartate <=> L-Aspartate 4-semialdehyde. Reaction R02291 (GH266_13080), as in step 2 of module M00016.
3. L-Aspartate 4-semialdehyde <=> L-2,4-Diaminobutanoate. L-Glutamate + L-Aspartate 4-semialdehyde <=> 2-Oxoglutarate + L-2,4-Diaminobutanoate (R06977, EC 2.6.1.76). Catalysed by L-2,4-diaminobutyrate transaminase: GH266_08170.
4. L-2,4-Diaminobutanoate <=> N(gamma)-Acetyldiaminobutyrate. Reaction R06978. No gene is listed for this step.
5. N(gamma)-Acetyldiaminobutyrate <=> Ectoine. N(gamma)-Acetyldiaminobutyrate <=> H2O + Ectoine (R06979, EC 4.2.1.108). Catalysed by L-ectoine synthase: GH266_22915.

## Pantothenate biosynthesis, valine/L-aspartate => pantothenate (module M00119, partly present)
1. L-Valine <=> 3-Methyl-2-oxobutanoic acid. Reaction R01214 (GH266_07460, GH266_21010), as in step 5 of module M00019.
2. 3-Methyl-2-oxobutanoic acid <=> 2-Dehydropantoate. 5,10-Methylenetetrahydrofolate + 3-Methyl-2-oxobutanoic acid + H2O <=> Tetrahydrofolate + 2-Dehydropantoate (R01226, EC 2.1.2.11). Catalysed by 3-methyl-2-oxobutanoate hydroxymethyltransferase: panB (GH266_15750).
3. 2-Dehydropantoate <=> (R)-Pantoate. Reaction R02472. No gene is listed for this step.
4. New starting compound: L-Aspartate <=> beta-Alanine. L-Aspartate <=> beta-Alanine + CO2 (R00489, EC 4.1.1.15). Catalysed by glutamate decarboxylase: GH266_09315.
5. (R)-Pantoate + beta-Alanine <=> Pantothenate. ATP + (R)-Pantoate + beta-Alanine <=> AMP + Diphosphate + Pantothenate (R02473, EC 6.3.2.1). Catalysed by pantoate--beta-alanine ligase: GH266_03730.

## Assimilatory sulfate reduction, sulfate => H2S (module M00176, partly present)
1. Sulfate <=> Adenylyl sulfate. ATP + Sulfate <=> Diphosphate + Adenylyl sulfate (R00529, EC 2.7.7.4). Catalysed by bifunctional enzyme CysN/CysC: cysN (GH266_22315), cysN (GH266_22410); sulfate adenylyltransferase subunit 2: cysD (GH266_22310), cysD (GH266_22405).
2. Adenylyl sulfate <=> 3'-Phosphoadenylyl sulfate. ATP + Adenylyl sulfate <=> ADP + 3'-Phosphoadenylyl sulfate (R00509, EC 2.7.1.25). Catalysed by bifunctional enzyme CysN/CysC: cysN.
3. 3'-Phosphoadenylyl sulfate <=> Sulfite. Thioredoxin + 3'-Phosphoadenylyl sulfate <=> Thioredoxin disulfide + Sulfite + Adenosine 3',5'-bisphosphate (R02021, EC 1.8.4.8). Catalysed by phosphoadenosine phosphosulfate reductase: GH266_17685.
4. Sulfite <=> Hydrogen sulfide. Hydrogen sulfide + 3 NADP+ + 3 H2O <=> Sulfite + 3 NADPH + 3 H+ (R00858, EC 1.8.1.2). Catalysed by sulfite reductase (NADPH) hemoprotein beta-component: GH266_17680.

## Purine degradation, xanthine => urea (module M00546, partly present)
1. Xanthine <=> Urate. Reaction R02103 (xdhA, xdhB), as in step 7 of module M00958.
2. Urate <=> 5-Hydroxyisourate. Reaction R02106 or R09514. No gene is listed for this step.
3. 5-Hydroxyisourate <=> 5-Hydroxy-2-oxo-4-ureido-2,5-dihydro-1H-imidazole-5-carboxylate. 5-Hydroxyisourate + H2O <=> 5-Hydroxy-2-oxo-4-ureido-2,5-dihydro-1H-imidazole-5-carboxylate (R06601, EC 3.5.2.17). Catalysed by 5-hydroxyisourate hydrolase: uraH (GH266_00900).
4. 5-Hydroxy-2-oxo-4-ureido-2,5-dihydro-1H-imidazole-5-carboxylate <=> (S)-Allantoin. Reaction R06604. No gene is listed for this step.
5. (S)-Allantoin <=> Allantoate. (S)-Allantoin + H2O <=> Allantoate (R02425, EC 3.5.2.5). Catalysed by allantoinase: GH266_16080; allantoinase: puuE (GH266_22745).
6. Allantoate <=> Urea. Allantoate + H2O <=> (S)-Ureidoglycolate + Urea (R02422, EC 3.5.3.4). Catalysed by allantoicase: alc (GH266_11245).

## Proline metabolism (module M00972, partly present)
1. L-Ornithine <=> L-Glutamate 5-semialdehyde. L-Ornithine + 2-Oxoglutarate <=> L-Glutamate 5-semialdehyde + L-Glutamate (R00667, EC 2.6.1.13). Catalysed by ornithine--oxo-acid transaminase: GH266_00690.
2. L-Glutamate 5-semialdehyde <=> (S)-1-Pyrroline-5-carboxylate. L-Glutamate 5-semialdehyde <=> (S)-1-Pyrroline-5-carboxylate + H2O (R03314). Non-enzymatic.
3. (S)-1-Pyrroline-5-carboxylate <=> L-Proline. L-Proline + NAD+ <=> (S)-1-Pyrroline-5-carboxylate + NADH + H+ (R01248, EC 1.5.1.2). Catalysed by pyrroline-5-carboxylate reductase: GH266_07490. Alternatively: Reaction R01251 (GH266_07490), as in step 4 of module M00015.
4. L-Proline <=> (S)-1-Pyrroline-5-carboxylate. Reaction R01253 (putA), as in step 1 of module M00970.

## Phenylalanine biosynthesis, chorismate => phenylpyruvate => phenylalanine (module M00024, partly present)
1. Chorismate <=> Prephenate (R01715, EC 5.4.99.5). Catalysed by chorismate mutase: GH266_11660.
2. Prephenate <=> Phenylpyruvate. Prephenate <=> Phenylpyruvate + H2O + CO2 (R01373, EC 4.2.1.51). Catalysed by prephenate dehydratase: GH266_15285.
3. Phenylpyruvate <=> L-Phenylalanine. L-Phenylalanine + 2-Oxoglutarate <=> Phenylpyruvate + L-Glutamate (R00694, EC 2.6.1.1, 2.6.1.9). Catalysed by aspartate aminotransferase: GH266_07290, GH266_14270; histidinol-phosphate aminotransferase: GH266_11990.

## GABA (gamma-Aminobutyrate) shunt (module M00027, partly present)
1. L-Glutamate <=> 4-Aminobutanoate. L-Glutamate <=> 4-Aminobutanoate + CO2 (R00261, EC 4.1.1.15). Catalysed by glutamate decarboxylase: GH266_09315.
2. 4-Aminobutanoate <=> Succinate semialdehyde. Reaction R01648 or R10178. No gene is listed for this step.
3. Succinate semialdehyde <=> Succinate. Succinate semialdehyde + NAD+ + H2O <=> Succinate + NADH + H+ (R00713, EC 1.2.1.16). Catalysed by succinate-semialdehyde dehydrogenase / glutarate-semialdehyde dehydrogenase: GH266_19620, GH266_20320, GH266_22235. Alternatively: Succinate semialdehyde + NADP+ + H2O <=> Succinate + NADPH + H+ (R00714, EC 1.2.1.16, 1.2.1.79). Catalysed by succinate-semialdehyde dehydrogenase / glutarate-semialdehyde dehydrogenase: GH266_19620, GH266_20320, GH266_22235.

## GABA biosynthesis, prokaryotes, putrescine => GABA (module M00136, partly present)
1. Putrescine <=> gamma-L-Glutamylputrescine. Reaction R07414. No gene is listed for this step.
2. gamma-L-Glutamylputrescine <=> gamma-Glutamyl-gamma-aminobutyraldehyde. gamma-L-Glutamylputrescine + H2O + Oxygen <=> gamma-Glutamyl-gamma-aminobutyraldehyde + Ammonia + Hydrogen peroxide (R07415, EC 1.4.3.-). Catalysed by gamma-glutamylputrescine oxidase: GH266_17775.
3. gamma-Glutamyl-gamma-aminobutyraldehyde <=> 4-(L-gamma-Glutamylamino)butanoate. gamma-Glutamyl-gamma-aminobutyraldehyde + NAD+ + H2O <=> 4-(L-gamma-Glutamylamino)butanoate + NADH + H+ (R07417, EC 1.2.1.99). Catalysed by 4-(gamma-glutamylamino)butanal dehydrogenase: GH266_14475. Alternatively: gamma-Glutamyl-gamma-aminobutyraldehyde + NADP+ + H2O <=> 4-(L-gamma-Glutamylamino)butanoate + NADPH + H+ (R07418, EC 1.2.1.99). Catalysed by 4-(gamma-glutamylamino)butanal dehydrogenase: GH266_14475.
4. 4-(L-gamma-Glutamylamino)butanoate <=> 4-Aminobutanoate. Reaction R07419. No gene is listed for this step.

## CMP-KDO biosynthesis, ribulose-5P => CMP-KDO (module M00063, partly present)
1. D-Ribulose 5-phosphate <=> D-Arabinose 5-phosphate. D-Arabinose 5-phosphate <=> D-Ribulose 5-phosphate (R01530, EC 5.3.1.13). Catalysed by arabinose-5-phosphate isomerase: GH266_10475.
2. D-Arabinose 5-phosphate <=> 3-Deoxy-D-manno-octulosonate 8-phosphate. 3-Deoxy-D-manno-octulosonate 8-phosphate + Orthophosphate <=> Phosphoenolpyruvate + D-Arabinose 5-phosphate + H2O (R03254, EC 2.5.1.55). Catalysed by 2-dehydro-3-deoxyphosphooctonate aldolase (KDO 8-P synthase): kdsA (GH266_00810).
3. 3-Deoxy-D-manno-octulosonate 8-phosphate <=> 3-Deoxy-D-manno-octulosonate. Reaction R03350. No gene is listed for this step.
4. 3-Deoxy-D-manno-octulosonate <=> CMP-3-deoxy-D-manno-octulosonate. CTP + 3-Deoxy-D-manno-octulosonate <=> Diphosphate + CMP-3-deoxy-D-manno-octulosonate (R03351, EC 2.7.7.38). Catalysed by 3-deoxy-manno-octulosonate cytidylyltransferase (CMP-KDO synthetase): GH266_15290.

## Biotin biosynthesis, pimeloyl-ACP/CoA => biotin (module M00123, partly present)
1. Pimeloyl-[acyl-carrier protein] <=> 8-Amino-7-oxononanoate. Pimeloyl-[acyl-carrier protein] + L-Alanine <=> 8-Amino-7-oxononanoate + Acyl-carrier protein + CO2 (R10124, EC 2.3.1.47). Catalysed by 8-amino-7-oxononanoate synthase: GH266_09700, GH266_22280.
2. New starting compound: Pimeloyl-CoA <=> 8-Amino-7-oxononanoate. Pimeloyl-CoA + L-Alanine <=> 8-Amino-7-oxononanoate + CoA + CO2 (R03210, EC 2.3.1.47). Catalysed by 8-amino-7-oxononanoate synthase: GH266_09700, GH266_22280.
3. 8-Amino-7-oxononanoate <=> 7,8-Diaminononanoate. Reaction R03231. No gene is listed for this step.
4. 7,8-Diaminononanoate <=> Dethiobiotin. Reaction R03182. No gene is listed for this step.
5. Dethiobiotin <=> Biotin. Dethiobiotin + Sulfur donor + 2 S-Adenosyl-L-methionine + 2 e- + 2 H+ <=> Biotin + 2 L-Methionine + 2 5'-Deoxyadenosine (R01078, EC 2.8.1.6). Catalysed by biotin synthase: bioB (GH266_14165).

## Isoleucine biosynthesis, pyruvate => 2-oxobutanoate (module M00535, partly present)
1. Pyruvate <=> (R)-2-Methylmalate. Reaction R07399. No gene is listed for this step.
2. (R)-2-Methylmalate <=> 2-Methylmaleate. (R)-2-Methylmalate <=> 2-Methylmaleate + H2O (R03896, EC 4.2.1.35). Catalysed by 3-isopropylmalate/(R)-2-methylmalate dehydratase large subunit: GH266_04465, leuC; 3-isopropylmalate/(R)-2-methylmalate dehydratase small subunit: GH266_04470, leuD.
3. 2-Methylmaleate <=> D-erythro-3-Methylmalate. 2-Methylmaleate + H2O <=> D-erythro-3-Methylmalate (R03898, EC 4.2.1.35). Catalysed by 3-isopropylmalate/(R)-2-methylmalate dehydratase large subunit: GH266_04465, leuC; 3-isopropylmalate/(R)-2-methylmalate dehydratase small subunit: GH266_04470, leuD.
4. D-erythro-3-Methylmalate <=> 2-Oxobutanoate. 2-Oxobutanoate + CO2 + NADH + H+ <=> D-erythro-3-Methylmalate + NAD+ (R00994, EC 1.1.1.85). Catalysed by 3-isopropylmalate dehydrogenase: leuB.

## dTDP-L-Rha biosynthesis, Glc-1P => dTDP-L-Rha (module M00793, partly present)
1. D-Glucose 1-phosphate <=> dTDP-glucose. dTTP + D-Glucose 1-phosphate <=> Diphosphate + dTDP-glucose (R02328, EC 2.7.7.24). Catalysed by glucose-1-phosphate thymidylyltransferase: rfbA (GH266_22385).
2. dTDP-glucose <=> dTDP-4-oxo-6-deoxy-D-glucose. Reaction R06513. No gene is listed for this step.
3. dTDP-4-oxo-6-deoxy-D-glucose <=> dTDP-4-dehydro-beta-L-rhamnose (R06514, EC 5.1.3.13). Catalysed by dTDP-4-dehydrorhamnose 3,5-epimerase: rfbC (GH266_22370).
4. dTDP-4-dehydro-beta-L-rhamnose <=> dTDP-L-rhamnose. dTDP-L-rhamnose + NADP+ <=> dTDP-4-dehydro-beta-L-rhamnose + NADPH + H+ (R02777, EC 1.1.1.133). Catalysed by dTDP-4-dehydrorhamnose reductase: rfbD (GH266_22380).

## Hydroxyproline degradation, trans-4-hydroxy-L-proline => 2-oxoglutarate (module M00948, partly present)
1. Hydroxyproline <=> cis-4-Hydroxy-D-proline (R03296, EC 5.1.1.8). Catalysed by 4-hydroxyproline epimerase: GH266_09810.
2. cis-4-Hydroxy-D-proline <=> 1-Pyrroline-4-hydroxy-2-carboxylate. Reaction R11428. No gene is listed for this step.
3. 1-Pyrroline-4-hydroxy-2-carboxylate <=> 2,5-Dioxopentanoate. 1-Pyrroline-4-hydroxy-2-carboxylate + H2O <=> 2,5-Dioxopentanoate + Ammonia (R02280, EC 3.5.4.22). Catalysed by 1-pyrroline-4-hydroxy-2-carboxylate deaminase: GH266_09820.
4. 2,5-Dioxopentanoate <=> 2-Oxoglutarate. 2,5-Dioxopentanoate + NADP+ + H2O <=> 2-Oxoglutarate + NADPH + H+ (R00264, EC 1.2.1.26, 1.2.1.3). Catalysed by aldehyde dehydrogenase (NAD+): GH266_08445, GH266_14675; 2,5-dioxopentanoate dehydrogenase: GH266_09880, GH266_14285.

## Ectoine degradation, ectoine => aspartate (module M00919, partly present)
1. Ectoine <=> N(alpha)-Acetyl-L-2,4-diaminobutyrate. Ectoine + H2O <=> N(alpha)-Acetyl-L-2,4-diaminobutyrate (R09800, EC 3.5.4.44). Catalysed by ectoine hydrolase: doeA (GH266_08155).
2. N(alpha)-Acetyl-L-2,4-diaminobutyrate <=> L-2,4-Diaminobutanoate. Reaction R09801. No gene is listed for this step.
3. L-2,4-Diaminobutanoate <=> L-Aspartate 4-semialdehyde. Reaction R06977 (GH266_08170), as in step 3 of module M00033.
4. L-Aspartate 4-semialdehyde <=> L-Aspartate. L-Aspartate 4-semialdehyde + NAD+ + H2O <=> L-Aspartate + NADH + H+ (R09805, EC 1.2.1.-). Catalysed by aspartate-semialdehyde dehydrogenase: GH266_08165.

## Thiamine salvage pathway, HMP/HET => TMP (module M00899, partly present)
1. 5-(2-Hydroxyethyl)-4-methylthiazole <=> 4-Methyl-5-(2-phosphooxyethyl)thiazole. Reaction R04448. No gene is listed for this step.
2. New starting compound: 4-Amino-5-hydroxymethyl-2-methylpyrimidine <=> 4-Amino-2-methyl-5-(phosphooxymethyl)pyrimidine. ATP + 4-Amino-5-hydroxymethyl-2-methylpyrimidine <=> ADP + 4-Amino-2-methyl-5-(phosphooxymethyl)pyrimidine (R03471, EC 2.7.1.49). Catalysed by hydroxymethylpyrimidine/phosphomethylpyrimidine kinase: thiD (GH266_17455).
3. 4-Amino-2-methyl-5-(phosphooxymethyl)pyrimidine <=> 4-Amino-5-hydroxymethyl-2-methylpyrimidine diphosphate. ATP + 4-Amino-2-methyl-5-(phosphooxymethyl)pyrimidine <=> ADP + 4-Amino-5-hydroxymethyl-2-methylpyrimidine diphosphate (R04509, EC 2.7.4.7). Catalysed by hydroxymethylpyrimidine/phosphomethylpyrimidine kinase: thiD.
4. 4-Amino-5-hydroxymethyl-2-methylpyrimidine diphosphate + 4-Methyl-5-(2-phosphooxyethyl)thiazole <=> Thiamin monophosphate. 4-Amino-5-hydroxymethyl-2-methylpyrimidine diphosphate + 4-Methyl-5-(2-phosphooxyethyl)thiazole <=> Diphosphate + Thiamin monophosphate (R03223, EC 2.5.1.3). Catalysed by thiamine-phosphate pyrophosphorylase: GH266_10145, GH266_17475.

## UDP-MurNAc biosynthesis, anhMurNAc => UDP-MurNAc (module M00996, partly present)
1. 1,6-Anhydro-N-acetyl-beta-muramate <=> N-Acetylmuramic acid 6-phosphate. ATP + 1,6-Anhydro-N-acetyl-beta-muramate + H2O <=> ADP + N-Acetylmuramic acid 6-phosphate (R12755, EC 2.7.1.170). Catalysed by anhydro-N-acetylmuramic acid kinase: GH266_07340.
2. N-Acetylmuramic acid 6-phosphate <=> N-Acetylmuramate. Reaction R11785. No gene is listed for this step.
3. N-Acetylmuramate <=> N-Acetylmuramic acid alpha-1-phosphate. N-Acetylmuramate + ATP <=> N-Acetylmuramic acid alpha-1-phosphate + ADP (R11024, EC 2.7.1.221). Catalysed by N-acetylmuramate 1-kinase: tsaE (GH266_15690).
4. N-Acetylmuramic acid alpha-1-phosphate <=> UDP-N-acetylmuramate. N-Acetylmuramic acid alpha-1-phosphate + UTP <=> UDP-N-acetylmuramate + Diphosphate (R11025, EC 2.7.7.99). Catalysed by N-acetyl-alpha-D-muramate 1-phosphate uridylyltransferase: GH266_15695.

## C10-C20 isoprenoid biosynthesis, bacteria (module M00364, partly present)
1. Dimethylallyl diphosphate + Isopentenyl diphosphate <=> Geranyl diphosphate. Dimethylallyl diphosphate + Isopentenyl diphosphate <=> Diphosphate + Geranyl diphosphate (R01658, EC 2.5.1.1). Catalysed by farnesyl diphosphate synthase: GH266_12885.
2. Geranyl diphosphate + Isopentenyl diphosphate <=> trans,trans-Farnesyl diphosphate. Geranyl diphosphate + Isopentenyl diphosphate <=> Diphosphate + trans,trans-Farnesyl diphosphate (R02003, EC 2.5.1.10). Catalysed by farnesyl diphosphate synthase: GH266_12885.
3. trans,trans-Farnesyl diphosphate + Isopentenyl diphosphate <=> Geranylgeranyl diphosphate. Reaction R02061. No gene is listed for this step.

## Methionine degradation (module M00035, partly present)
1. L-Methionine <=> S-Adenosyl-L-methionine. Orthophosphate + Diphosphate + S-Adenosyl-L-methionine <=> ATP + L-Methionine + H2O (R00177, EC 2.5.1.6). Catalysed by S-adenosylmethionine synthetase: GH266_15210.
2. S-Adenosyl-L-methionine <=> S-Adenosyl-L-homocysteine. Reaction R04858. No gene is listed for this step.
3. S-Adenosyl-L-homocysteine <=> L-Homocysteine. S-Adenosyl-L-homocysteine + H2O <=> Adenosine + L-Homocysteine (R00192, EC 3.13.2.1). Catalysed by adenosylhomocysteinase: GH266_15680.
4. L-Serine + L-Homocysteine <=> L-Cystathionine. Reaction R01290. No gene is listed for this step.

## Polyamine biosynthesis, arginine => agmatine => putrescine => spermidine (module M00133, partly present)
1. L-Arginine <=> Agmatine. Reaction R00566. No gene is listed for this step.
2. Agmatine <=> Putrescine. Reaction R01157. No gene is listed for this step.
3. New starting compound: S-Adenosyl-L-methionine <=> S-Adenosylmethioninamine. S-Adenosyl-L-methionine + H+ <=> S-Adenosylmethioninamine + CO2 (R00178, EC 4.1.1.50). Catalysed by S-adenosylmethionine decarboxylase: speD (GH266_07165).
4. S-Adenosylmethioninamine + Putrescine <=> Spermidine. S-Adenosylmethioninamine + Putrescine <=> 5'-Methylthioadenosine + Spermidine (R01920, EC 2.5.1.16). Catalysed by spermidine synthase: speE (GH266_07170).

## GABA biosynthesis, eukaryotes, putrescine => GABA (module M00135, partly present)
1. Putrescine <=> N-Acetylputrescine. Reaction R01156. No gene is listed for this step.
2. N-Acetylputrescine <=> N4-Acetylaminobutanal. N-Acetylputrescine + H2O + Oxygen <=> N4-Acetylaminobutanal + Ammonia + Hydrogen peroxide (R04025, EC 1.4.3.4). Catalysed by monoamine oxidase: GH266_06465.
3. N4-Acetylaminobutanal <=> 4-Acetamidobutanoate. N4-Acetylaminobutanal + NAD+ + H2O <=> 4-Acetamidobutanoate + NADH + H+ (R05050, EC 1.2.1.3). Catalysed by aldehyde dehydrogenase (NAD+): GH266_08445, GH266_14675.
4. 4-Acetamidobutanoate <=> 4-Aminobutanoate. Reaction R01987. No gene is listed for this step.

## Galactose degradation, Leloir pathway, galactose => alpha-D-glucose-1P (module M00632, partly present)
1. D-Galactose <=> alpha-D-Galactose (R10619, EC 5.1.3.3). Catalysed by aldose 1-epimerase: GH266_16950.
2. alpha-D-Galactose <=> alpha-D-Galactose 1-phosphate. Reaction R01092. No gene is listed for this step.
3. alpha-D-Galactose 1-phosphate + UDP-glucose <=> UDP-alpha-D-galactose + D-Glucose 1-phosphate. Reaction R00955. No gene is listed for this step.
4. UDP-alpha-D-galactose <=> UDP-glucose. UDP-glucose <=> UDP-alpha-D-galactose (R00291, EC 5.1.3.2). Catalysed by UDP-glucose 4-epimerase: GH266_19865, galE (GH266_22290), galE (GH266_22415).

## Ceramide biosynthesis (module M00094, partly present)
1. Palmitoyl-CoA + L-Serine <=> 3-Dehydrosphinganine. Reaction R01281. No gene is listed for this step.
2. 3-Dehydrosphinganine <=> Sphinganine. Sphinganine + NADP+ <=> 3-Dehydrosphinganine + NADPH + H+ (R02978, EC 1.1.1.102). Catalysed by 3-dehydrosphinganine reductase: GH266_09685.
3. Sphinganine <=> Dihydroceramide. Reaction R06517. No gene is listed for this step.
4. Dihydroceramide <=> N-Acylsphingosine. Dihydroceramide + 2 Ferrocytochrome b5 + Oxygen + 2 H+ <=> N-Acylsphingosine + 2 Ferricytochrome b5 + 2 H2O (R06519, EC 1.14.19.17). Catalysed by sphingolipid 4-desaturase/C4-monooxygenase: GH266_01175.

## Dimethylsulfoniopropionate (DMSP) degradation, demethylation pathway, DMSP => methanethiol (module M00990, partly present)
1. S,S-Dimethyl-beta-propiothetin <=> 3-(Methylthio)propanoate. Reaction R10333. No gene is listed for this step.
2. 3-(Methylthio)propanoate <=> 3-(Methylthio)propanoyl-CoA. ATP + 3-(Methylthio)propanoate + CoA <=> AMP + Diphosphate + 3-(Methylthio)propanoyl-CoA (R10820, EC 6.2.1.44). Catalysed by 3-(methylthio)propionyl---CoA ligase: GH266_10235, GH266_18870.
3. 3-(Methylthio)propanoyl-CoA <=> 3-(Methylthio)acryloyl-CoA. 3-(Methylthio)propanoyl-CoA + Acceptor <=> 3-(Methylthio)acryloyl-CoA + Reduced acceptor (R11130, EC 1.3.99.41). Catalysed by 3-(methylsulfanyl)propanoyl-CoA dehydrogenase: GH266_18830, GH266_19260.
4. 3-(Methylthio)acryloyl-CoA <=> Methanethiol + Acetaldehyde. Reaction R10936. No gene is listed for this step.

## Further reactions
* Catechol <=> 2-Hydroxymuconate semialdehyde. Catechol + Oxygen <=> 2-Hydroxymuconate semialdehyde (R00816, EC 1.13.11.2). Catalysed by catechol 2,3-dioxygenase: GH266_22135.
* 2-Hydroxymuconate <=> gamma-Oxalocrotonate (R03966, EC 5.3.2.6). Catalysed by 4-oxalocrotonate tautomerase: GH266_07035, GH266_21630.
* 2-Hydroxy-2,4-pentadienoate <=> 4-Hydroxy-2-oxopentanoate. 2-Hydroxy-2,4-pentadienoate + H2O <=> 4-Hydroxy-2-oxopentanoate (R02601, EC 4.2.1.80). Catalysed by 2-keto-4-pentenoate hydratase: GH266_09625, GH266_09795.
* 4-Methylcatechol <=> 2-Hydroxy-5-methyl-cis,cis-muconic semialdehyde. 4-Methylcatechol + Oxygen <=> 2-Hydroxy-5-methyl-cis,cis-muconic semialdehyde (R05295, EC 1.13.11.2). Catalysed by catechol 2,3-dioxygenase: GH266_22135.
* 2-Hydroxy-5-methyl-cis,cis-muconate <=> 2-Oxo-5-methyl-cis-muconate (R05389, EC 5.3.2.6). Catalysed by 4-oxalocrotonate tautomerase: GH266_07035, GH266_21630.
* Pyruvate <=> Oxaloacetate. ATP + Pyruvate + HCO3- <=> ADP + Orthophosphate + Oxaloacetate (R00344, EC 6.4.1.1). Catalysed by pyruvate carboxylase: pyc (GH266_12980).
* 2-Oxoglutarate <=> L-Glutamate. L-Glutamate + NADP+ + H2O <=> 2-Oxoglutarate + Ammonia + NADPH + H+ (R00248, EC 1.4.1.13). Catalysed by glutamate synthase (NADPH) large chain: gltB (GH266_10435); glutamate synthase (NADPH) small chain: gltD (GH266_10440).
* 5'-Methylthioadenosine <=> S-Methyl-5-thio-D-ribose 1-phosphate. 5'-Methylthioadenosine + Orthophosphate <=> Adenine + S-Methyl-5-thio-D-ribose 1-phosphate (R01402, EC 2.4.2.28). Catalysed by 5'-methylthioadenosine phosphorylase: GH266_07610; purine-nucleoside/S-methyl-5'-thioadenosine phosphorylase / adenosine deaminase: pgeF.
* S-Methyl-5-thio-D-ribose 1-phosphate <=> S-Methyl-5-thio-D-ribulose 1-phosphate (R04420, EC 5.3.1.23). Catalysed by methylthioribose-1-phosphate isomerase: mtnA (GH266_16580).
* Geranylgeranyl diphosphate <=> Prephytoene diphosphate. 2 Geranylgeranyl diphosphate <=> Diphosphate + Prephytoene diphosphate (R02065, EC 2.5.1.32). Catalysed by 15-cis-phytoene synthase: GH266_01825.
* Prephytoene diphosphate <=> 15-cis-Phytoene. Prephytoene diphosphate <=> Diphosphate + 15-cis-Phytoene (R04218, EC 2.5.1.32). Catalysed by 15-cis-phytoene synthase: GH266_01825.
